D. longicatena H1 (complicatedZ/CGP): Butanoate metabolism
Organism: an organism or community that the file does not name
4 reactions and 4 genes.
The model file names no subsystems; reactions are grouped by the subsystem or pathway that their identifiers have in BiGG, VMH, KEGG or MetaCyc, so a group may be only a fragment of its pathway.

reaction | equation | compartment | EC | gene rule | PMID
rxn00875_c0: Butanoyl-CoA:acetate CoA-transferase | Acetate + Butyryl-CoA ⇌ Acetyl-CoA + Butyrate | cytosol | 2.8.3.8 | AJKBPMOI_01404 | -
rxn02527_c0: rxn02527 | NADH + H+ + Butanal ⇌ NAD + n-Butanol | cytosol | 1.1.1.- | AJKBPMOI_01430 | -
rxn01201_c0: 4-Hydroxybutanoate:NAD+ oxidoreductase | NAD + 4-Hydroxybutanoate ⇌ NADH + H+ + 4-Oxobutanoate | cytosol | 1.1.1.61, 1.2.1.16 | AJKBPMOI_00622 | -
rxn00988_c0: Acetoacetate:CoA ligase (AMP-forming) | ATP + CoA + Acetoacetate → PPi + AMP + H+ + Acetoacetyl-CoA | cytosol | 6.2.1.16 | AJKBPMOI_01428 | -

Genes: AJKBPMOI_01404, AJKBPMOI_01430, AJKBPMOI_00622, AJKBPMOI_01428